A KEGG organism pathway
Organism: Mannheimia sp. USDA-ARS-USMARC-1261 (Prokaryotes > Bacteria > other Gammaproteobacteria > Mannheimia)
The steps and any description are KEGG's general ones. This genome's genes are matched to them by orthology.

Reaction sequence 1:
1. beta-D-Glucose 6-phosphate <=> D-Glucono-1,5-lactone 6-phosphate. beta-D-Glucose 6-phosphate + NADP+ <=> D-Glucono-1,5-lactone 6-phosphate + NADPH + H+ (R02736, EC 1.1.1.363, 1.1.1.49). Catalysed by glucose-6-phosphate 1-dehydrogenase: X781_3850. Alternatively: beta-D-Glucose 6-phosphate + NAD+ <=> D-Glucono-1,5-lactone 6-phosphate + NADH + H+ (R10907, EC 1.1.1.363). Catalysed by glucose-6-phosphate 1-dehydrogenase: X781_3850.
2. D-Glucono-1,5-lactone 6-phosphate <=> 6-Phospho-D-gluconate. D-Glucono-1,5-lactone 6-phosphate + H2O <=> 6-Phospho-D-gluconate (R02035, EC 3.1.1.31). Catalysed by 6-phosphogluconolactonase: X781_3860.
3. 6-Phospho-D-gluconate <=> D-Ribulose 5-phosphate. 6-Phospho-D-gluconate + NADP+ <=> D-Ribulose 5-phosphate + CO2 + NADPH + H+ (R01528, EC 1.1.1.44). Catalysed by 6-phosphogluconate dehydrogenase: X781_3890. Alternatively: 6-Phospho-D-gluconate + NAD+ <=> D-Ribulose 5-phosphate + CO2 + NADH + H+ (R10221, EC 1.1.1.343). Catalysed by 6-phosphogluconate dehydrogenase: X781_3890.
4. D-Ribulose 5-phosphate <=> D-Xylulose 5-phosphate (R01529, EC 5.1.3.1). Catalysed by ribulose-phosphate 3-epimerase: X781_3270.
5. From the product of step 3: D-Ribulose 5-phosphate <=> D-Ribose 5-phosphate. D-Ribose 5-phosphate <=> D-Ribulose 5-phosphate (R01056, EC 5.3.1.6). Catalysed by ribose 5-phosphate isomerase A: X781_19790.
6. D-Ribose 5-phosphate + D-Xylulose 5-phosphate <=> Sedoheptulose 7-phosphate + D-Glyceraldehyde 3-phosphate. Sedoheptulose 7-phosphate + D-Glyceraldehyde 3-phosphate <=> D-Ribose 5-phosphate + D-Xylulose 5-phosphate (R01641, EC 2.2.1.1). Catalysed by transketolase: X781_15670, X781_1890, X781_1900.
7. Sedoheptulose 7-phosphate + D-Glyceraldehyde 3-phosphate <=> D-Erythrose 4-phosphate + D-Fructose 6-phosphate (R08575, EC 2.2.1.2). Catalysed by transaldolase: X781_19340.
8. D-Erythrose 4-phosphate + D-Xylulose 5-phosphate <=> D-Fructose 6-phosphate + D-Glyceraldehyde 3-phosphate. D-Fructose 6-phosphate + D-Glyceraldehyde 3-phosphate <=> D-Erythrose 4-phosphate + D-Xylulose 5-phosphate (R01067, EC 2.2.1.1). Catalysed by transketolase: X781_15670, X781_1890, X781_1900.
9. D-Fructose 6-phosphate <=> alpha-D-Glucose 6-phosphate. alpha-D-Glucose 6-phosphate <=> D-Fructose 6-phosphate (R13199, EC 5.3.1.9). Catalysed by glucose-6-phosphate isomerase: X781_5850.
10. alpha-D-Glucose 6-phosphate <=> beta-D-Glucose 6-phosphate (R02739, EC 5.1.3.15, 5.3.1.9). Catalysed by glucose-6-phosphate 1-epimerase: X781_3170; glucose-6-phosphate isomerase: X781_5850.

Reaction sequence 2:
1. Ascorbate <=> L-Ascorbate 6-phosphate. Protein N(pi)-phospho-L-histidine + Ascorbate <=> Protein histidine + L-Ascorbate 6-phosphate (R07671, EC 2.7.1.194). Catalysed by ascorbate PTS system EIIA or EIIAB component: X781_1220; ascorbate PTS system EIIB component: X781_1200, X781_1920; ascorbate PTS system EIIC component: X781_1910.
2. L-Ascorbate 6-phosphate <=> 3-Dehydro-L-gulonate 6-phosphate. L-Ascorbate 6-phosphate + H2O <=> 3-Dehydro-L-gulonate 6-phosphate (R07677, EC 3.1.1.-). Catalysed by L-ascorbate 6-phosphate lactonase: X781_1190.
3. 3-Dehydro-L-gulonate 6-phosphate <=> L-Xylulose 5-phosphate. 3-Dehydro-L-gulonate 6-phosphate + H+ <=> L-Xylulose 5-phosphate + CO2 (R07125, EC 4.1.1.85). Catalysed by 3-dehydro-L-gulonate-6-phosphate decarboxylase: X781_1230.
4. L-Xylulose 5-phosphate <=> L-Ribulose 5-phosphate. L-Ribulose 5-phosphate <=> L-Xylulose 5-phosphate (R03244, EC 5.1.3.22). Catalysed by L-ribulose-5-phosphate 3-epimerase: X781_1170.
5. L-Ribulose 5-phosphate <=> D-Xylulose 5-phosphate (R05850, EC 5.1.3.4). Catalysed by L-ribulose-5-phosphate 4-epimerase: X781_1160.

Reaction sequence 3:
1. Acetyl-CoA <=> Acetyl phosphate. Acetyl-CoA + Orthophosphate <=> CoA + Acetyl phosphate (R00230, EC 2.3.1.8). Catalysed by phosphate acetyltransferase: X781_12230.
2. Acetyl phosphate <=> Acetate. ATP + Acetate <=> ADP + Acetyl phosphate (R00315, EC 2.7.2.1). Catalysed by acetate kinase: X781_12220.

Reaction sequence 4:
1. Phosphoenolpyruvate + CO2 <=> Oxaloacetate. Orthophosphate + Oxaloacetate <=> H2O + Phosphoenolpyruvate + CO2 (R00345, EC 4.1.1.31). Catalysed by phosphoenolpyruvate carboxylase: X781_15690.
2. Oxaloacetate <=> (S)-Malate. (S)-Malate + NAD+ <=> Oxaloacetate + NADH + H+ (R00342, EC 1.1.1.37). Catalysed by malate dehydrogenase: X781_18320.

Reaction sequence 5 (genes listed for only part of it):
1. CO2 + D-Ribulose 1,5-bisphosphate <=> 3-Phospho-D-glycerate. Reaction R00024. No gene is listed for this step.
2. 3-Phospho-D-glycerate <=> 3-Phospho-D-glyceroyl phosphate. ATP + 3-Phospho-D-glycerate <=> ADP + 3-Phospho-D-glyceroyl phosphate (R01512, EC 2.7.2.3). Catalysed by phosphoglycerate kinase: X781_16770.
3. 3-Phospho-D-glyceroyl phosphate <=> D-Glyceraldehyde 3-phosphate. D-Glyceraldehyde 3-phosphate + Orthophosphate + NAD+ <=> 3-Phospho-D-glyceroyl phosphate + NADH + H+ (R01061, EC 1.2.1.12). Catalysed by glyceraldehyde 3-phosphate dehydrogenase (phosphorylating): X781_10910.
4. D-Glyceraldehyde 3-phosphate <=> Glycerone phosphate (R01015, EC 5.3.1.1). Catalysed by triosephosphate isomerase (TIM): X781_3370.
5. D-Glyceraldehyde 3-phosphate + Glycerone phosphate <=> D-Fructose 1,6-bisphosphate. D-Fructose 1,6-bisphosphate <=> Glycerone phosphate + D-Glyceraldehyde 3-phosphate (R01068, EC 4.1.2.13). Catalysed by fructose-bisphosphate aldolase, class II: X781_16760.
6. D-Fructose 1,6-bisphosphate <=> D-Fructose 6-phosphate. D-Fructose 1,6-bisphosphate + H2O <=> D-Fructose 6-phosphate + Orthophosphate (R00762, EC 3.1.3.11). Catalysed by fructose-1,6-bisphosphatase II: X781_12310; fructose-1,6-bisphosphatase I: X781_3160.
7. D-Fructose 6-phosphate + D-Glyceraldehyde 3-phosphate <=> D-Erythrose 4-phosphate + D-Xylulose 5-phosphate. Reaction R01067 (X781_15670, X781_1890, X781_1900), as in step 8 of reaction sequence 1.
8. D-Erythrose 4-phosphate + Glycerone phosphate <=> Sedoheptulose 1,7-bisphosphate. Sedoheptulose 1,7-bisphosphate <=> Glycerone phosphate + D-Erythrose 4-phosphate (R01829, EC 4.1.2.13). Catalysed by fructose-bisphosphate aldolase, class II: X781_16760.
9. From the product of step 7: D-Erythrose 4-phosphate + D-Fructose 6-phosphate <=> Sedoheptulose 7-phosphate + D-Glyceraldehyde 3-phosphate. Reaction R08575 (X781_19340), as in step 7 of reaction sequence 1.
10. From the product of step 8: Sedoheptulose 1,7-bisphosphate <=> Sedoheptulose 7-phosphate. Reaction R01845. No gene is listed for this step.
11. Sedoheptulose 7-phosphate + D-Glyceraldehyde 3-phosphate <=> D-Ribose 5-phosphate + D-Xylulose 5-phosphate. Reaction R01641 (X781_15670, X781_1890, X781_1900), as in step 6 of reaction sequence 1.
12. D-Ribose 5-phosphate <=> D-Ribulose 5-phosphate. Reaction R01056 (X781_19790), as in step 5 of reaction sequence 1.
13. From the product of step 11: D-Xylulose 5-phosphate <=> D-Ribulose 5-phosphate. Reaction R01529 (X781_3270), as in step 4 of reaction sequence 1.
14. D-Ribulose 5-phosphate <=> D-Ribulose 1,5-bisphosphate. Reaction R01523. No gene is listed for this step.

Reaction sequence 6 (genes listed for only part of it):
1. Acetyl-CoA <=> Pyruvate. Reaction R01196 or R10866. No gene is listed for this step.
2. Pyruvate <=> Phosphoenolpyruvate. Reaction R00199 or R00206. No gene is listed for this step.
3. Phosphoenolpyruvate <=> Oxaloacetate. Reaction R00345 (X781_15690), as in step 1 of reaction sequence 4.
4. Oxaloacetate <=> (S)-Malate. Reaction R00342 (X781_18320), as in step 2 of reaction sequence 4.
5. (S)-Malate <=> Fumarate. (S)-Malate <=> Fumarate + H2O (R01082, EC 4.2.1.2). Catalysed by fumarate hydratase, class II: X781_22710.
6. Fumarate <=> Succinate. Quinone + Succinate <=> Hydroquinone + Fumarate (R02164, EC 1.3.5.1). Catalysed by succinate dehydrogenase flavoprotein subunit: X781_22820; succinate dehydrogenase iron-sulfur subunit: X781_22810; succinate dehydrogenase subunit C: X781_22800; succinate dehydrogenase subunit D: X781_22790.
7. Succinate <=> Succinyl-CoA. ATP + Succinate + CoA <=> ADP + Orthophosphate + Succinyl-CoA (R00405, EC 6.2.1.5). Catalysed by succinyl-CoA synthetase alpha subunit: X781_10600; succinyl-CoA synthetase beta subunit: X781_10610.
8. Succinyl-CoA <=> 2-Oxoglutarate. Reaction R01197. No gene is listed for this step.
9. 2-Oxoglutarate <=> Isocitrate. Isocitrate + NADP+ <=> 2-Oxoglutarate + CO2 + NADPH + H+ (R00267, EC 1.1.1.42). Catalysed by isocitrate dehydrogenase: X781_12120.
10. Isocitrate <=> cis-Aconitate. Isocitrate <=> cis-Aconitate + H2O (R01900, EC 4.2.1.3). Catalysed by aconitate hydratase 2 / 2-methylisocitrate dehydratase: X781_12130.
11. cis-Aconitate <=> Citrate. Citrate <=> cis-Aconitate + H2O (R01325, EC 4.2.1.3). Catalysed by aconitate hydratase 2 / 2-methylisocitrate dehydratase: X781_12130.
12. Citrate <=> (3S)-Citryl-CoA. Reaction R01322. No gene is listed for this step.
13. (3S)-Citryl-CoA <=> Oxaloacetate + Acetyl-CoA. Reaction R00354. No gene is listed for this step.

Reaction sequence 7 (genes listed for only part of it):
1. Glycine <=> L-Serine. 5,10-Methylenetetrahydrofolate + Glycine + H2O <=> Tetrahydrofolate + L-Serine (R00945, EC 2.1.2.1). Catalysed by glycine hydroxymethyltransferase: X781_17620.
2. L-Serine <=> Hydroxypyruvate. Reaction R00588. No gene is listed for this step.
3. Hydroxypyruvate <=> D-Glycerate. D-Glycerate + NAD+ <=> Hydroxypyruvate + NADH + H+ (R01388, EC 1.1.1.29). Catalysed by glycerate dehydrogenase: X781_17210.
4. D-Glycerate <=> 2-Phospho-D-glycerate. D-Glycerate + ATP <=> 2-Phospho-D-glycerate + ADP (R08572, EC 2.7.1.165). Catalysed by glycerate 2-kinase: X781_1240.
5. 2-Phospho-D-glycerate <=> Phosphoenolpyruvate. 2-Phospho-D-glycerate <=> Phosphoenolpyruvate + H2O (R00658, EC 4.2.1.11). Catalysed by enolase 1/2/3: X781_16480.
6. Phosphoenolpyruvate <=> Oxaloacetate. Reaction R00345 (X781_15690), as in step 1 of reaction sequence 4.
7. Oxaloacetate <=> (S)-Malate. Reaction R00342 (X781_18320), as in step 2 of reaction sequence 4.
8. (S)-Malate <=> L-Malyl-CoA. Reaction R01256. No gene is listed for this step.
9. L-Malyl-CoA <=> Glyoxylate. Reaction R00473. No gene is listed for this step.
10. Glyoxylate <=> Glycine. Reaction R00588. No gene is listed for this step.

Reaction sequence 8 (genes listed for only part of it):
1. D-Gluconic acid <=> 2-Dehydro-3-deoxy-D-gluconate. Reaction R01538. No gene is listed for this step.
2. 2-Dehydro-3-deoxy-D-gluconate <=> 2-Dehydro-3-deoxy-6-phospho-D-gluconate. ATP + 2-Dehydro-3-deoxy-D-gluconate <=> ADP + 2-Dehydro-3-deoxy-6-phospho-D-gluconate (R01541, EC 2.7.1.45). Catalysed by 2-dehydro-3-deoxygluconokinase: X781_23150.
3. 2-Dehydro-3-deoxy-6-phospho-D-gluconate <=> D-Glyceraldehyde 3-phosphate + Pyruvate (R05605, EC 4.1.2.14). Catalysed by 2-dehydro-3-deoxyphosphogluconate aldolase / (4S)-4-hydroxy-2-oxoglutarate aldolase: X781_23170.
4. D-Glyceraldehyde 3-phosphate <=> 3-Phospho-D-glyceroyl phosphate. Reaction R01061 (X781_10910), as in step 3 of reaction sequence 5.
5. 3-Phospho-D-glyceroyl phosphate <=> 3-Phospho-D-glycerate. Reaction R01512 (X781_16770), as in step 2 of reaction sequence 5.

Reaction sequence 9 (genes listed for only part of it):
1. L-Aspartate <=> 4-Phospho-L-aspartate. ATP + L-Aspartate <=> ADP + 4-Phospho-L-aspartate (R00480, EC 2.7.2.4). Catalysed by aspartate kinase: X781_11510; bifunctional aspartokinase / homoserine dehydrogenase 1: X781_6270.
2. 4-Phospho-L-aspartate <=> L-Aspartate 4-semialdehyde. L-Aspartate 4-semialdehyde + Orthophosphate + NADP+ <=> 4-Phospho-L-aspartate + NADPH + H+ (R02291, EC 1.2.1.11). Catalysed by aspartate-semialdehyde dehydrogenase: X781_6340.
3. L-Aspartate 4-semialdehyde <=> L-2,4-Diaminobutanoate. L-Glutamate + L-Aspartate 4-semialdehyde <=> 2-Oxoglutarate + L-2,4-Diaminobutanoate (R06977, EC 2.6.1.76). Catalysed by diaminobutyrate-2-oxoglutarate transaminase: X781_21440.
4. L-2,4-Diaminobutanoate <=> N(gamma)-Acetyldiaminobutyrate. Reaction R06978. No gene is listed for this step.
5. N(gamma)-Acetyldiaminobutyrate <=> Ectoine. Reaction R06979. No gene is listed for this step.

Reaction sequence 10 (genes listed for only part of it):
1. Sulfate <=> Adenylyl sulfate. ATP + Sulfate <=> Diphosphate + Adenylyl sulfate (R00529, EC 2.7.7.4). Catalysed by sulfate adenylyltransferase subunit 1: X781_13410; sulfate adenylyltransferase subunit 2: X781_13400.
2. Adenylyl sulfate <=> 3'-Phosphoadenylyl sulfate. Reaction R00509. No gene is listed for this step.
3. 3'-Phosphoadenylyl sulfate <=> Sulfite. Thioredoxin + 3'-Phosphoadenylyl sulfate <=> Thioredoxin disulfide + Sulfite + Adenosine 3',5'-bisphosphate (R02021, EC 1.8.4.8). Catalysed by phosphoadenosine phosphosulfate reductase: X781_13390.
4. Sulfite <=> Hydrogen sulfide. Hydrogen sulfide + 3 NADP+ + 3 H2O <=> Sulfite + 3 NADPH + 3 H+ (R00858, EC 1.8.1.2). Catalysed by sulfite reductase (NADPH) flavoprotein alpha-component: X781_13420, X781_1450; sulfite reductase (NADPH) hemoprotein beta-component: X781_13430.

Reaction sequence 11:
1. Nitrate => Nitrite. Nitrite + Acceptor + H2O <=> Nitrate + Reduced acceptor (R00798, EC 1.7.99.-). Catalysed by nitrate reductase (cytochrome): X781_21370; nitrate reductase (cytochrome), electron transfer subunit: X781_21340. Alternatively: 2 Ferrocytochrome + Nitrate <=> 2 Ferricytochrome + Nitrite + H2O (R03071, EC 1.9.6.1). Catalysed by nitrate reductase (cytochrome): X781_21370.
2. Nitrite <=> Ammonia. Ammonia + 2 H2O + 6 Ferricytochrome c <=> Nitrite + 6 Ferrocytochrome c + 6 H+ (R05712, EC 1.7.2.2). Catalysed by nitrite reductase (cytochrome c-552): X781_4950.

Further reactions:
Acetyl-CoA <=> Malonyl-CoA. ATP + Acetyl-CoA + HCO3- <=> ADP + Orthophosphate + Malonyl-CoA (R00742, EC 6.4.1.2). Catalysed by acetyl-CoA carboxylase, biotin carboxylase subunit: X781_22320; acetyl-CoA carboxylase carboxyl transferase subunit alpha: X781_21760; acetyl-CoA carboxylase carboxyl transferase subunit beta: X781_11940; acetyl-CoA carboxylase biotin carboxyl carrier protein: X781_22310.
Acetoacetyl-CoA <=> Acetyl-CoA. 2 Acetyl-CoA <=> CoA + Acetoacetyl-CoA (R00238, EC 2.3.1.9). Catalysed by acetyl-CoA C-acetyltransferase: X781_7900.
2-Hydroxymuconate <=> gamma-Oxalocrotonate (R03966, EC 5.3.2.6). Catalysed by 4-oxalocrotonate tautomerase: X781_23250.
Acetaldehyde <=> Acetyl-CoA. Acetaldehyde + CoA + NAD+ <=> Acetyl-CoA + NADH + H+ (R00228, EC 1.2.1.10). Catalysed by acetaldehyde dehydrogenase / alcohol dehydrogenase: X781_7370.
2-Hydroxy-5-methyl-cis,cis-muconate <=> 2-Oxo-5-methyl-cis-muconate (R05389, EC 5.3.2.6). Catalysed by 4-oxalocrotonate tautomerase: X781_23250.
Oxaloacetate + Acetyl-CoA <=> Citrate. Citrate + CoA <=> Acetyl-CoA + H2O + Oxaloacetate (R00351, EC 2.3.3.1). Catalysed by citrate synthase: X781_12110.
Isocitrate <=> Oxalosuccinate. Isocitrate + NADP+ <=> Oxalosuccinate + NADPH + H+ (R01899, EC 1.1.1.42). Catalysed by isocitrate dehydrogenase: X781_12120.
Oxalosuccinate <=> 2-Oxoglutarate. Oxalosuccinate <=> 2-Oxoglutarate + CO2 (R00268, EC 1.1.1.42). Catalysed by isocitrate dehydrogenase: X781_12120.
2-Oxoglutarate <=> L-Glutamate. L-Glutamate + NADP+ + H2O <=> 2-Oxoglutarate + Ammonia + NADPH + H+ (R00248, EC 1.4.1.4). Catalysed by glutamate dehydrogenase (NADP+): X781_11760.
L-Lysine <=> D-Lysine (R00460, EC 5.1.1.10). Catalysed by amino-acid racemase: X781_3880.
(R)-2-Hydroxyglutarate <=> 2-Oxoglutarate (R13036, EC 1.1.-.-). Catalysed by (R)-2-hydroxyglutarate dehydrogenase: X781_21700.
10-Formyltetrahydrofolate <=> 5,10-Methenyltetrahydrofolate. 5,10-Methenyltetrahydrofolate + H2O <=> 10-Formyltetrahydrofolate + H+ (R01655, EC 3.5.4.9). Catalysed by methylenetetrahydrofolate dehydrogenase (NADP+) / methenyltetrahydrofolate cyclohydrolase: X781_8510.
5,10-Methenyltetrahydrofolate <=> 5,10-Methylenetetrahydrofolate. 5,10-Methylenetetrahydrofolate + NADP+ <=> 5,10-Methenyltetrahydrofolate + NADPH (R01220, EC 1.5.1.5). Catalysed by methylenetetrahydrofolate dehydrogenase (NADP+) / methenyltetrahydrofolate cyclohydrolase: X781_8510.
(2R)-3-Sulfolactate <=> 3-Sulfopyruvate. (2R)-3-Sulfolactate + NAD+ <=> 3-Sulfopyruvate + NADH + H+ (R07136, EC 1.1.1.37). Catalysed by malate dehydrogenase: X781_18320.
D-Fructose 6-phosphate <=> D-Fructose 1,6-bisphosphate. ATP + D-Fructose 6-phosphate <=> ADP + D-Fructose 1,6-bisphosphate (R00756, EC 2.7.1.11). Catalysed by 6-phosphofructokinase 1: X781_16260.
Oxaloacetate <=> Phosphoenolpyruvate. ATP + Oxaloacetate <=> ADP + Phosphoenolpyruvate + CO2 (R00341, EC 4.1.1.49). Catalysed by phosphoenolpyruvate carboxykinase (ATP): X781_14080.
(S)-Malate <=> Pyruvate + CO2. (S)-Malate + NADP+ <=> Pyruvate + CO2 + NADPH + H+ (R00216, EC 1.1.1.40). Catalysed by malate dehydrogenase (oxaloacetate-decarboxylating)(NADP+): X781_18260.
(Z)-But-2-ene-1,2,3-tricarboxylate <=> (2S,3R)-3-Hydroxybutane-1,2,3-tricarboxylate. (2S,3R)-3-Hydroxybutane-1,2,3-tricarboxylate <=> (Z)-But-2-ene-1,2,3-tricarboxylate + H2O (R04425, EC 4.2.1.99). Catalysed by aconitate hydratase 2 / 2-methylisocitrate dehydratase: X781_12130.
Ethylene glycol <=> Glycolaldehyde. Ethylene glycol + NAD+ <=> Glycolaldehyde + NADH + H+ (R01781, EC 1.1.1.77). Catalysed by lactaldehyde reductase: X781_290.
Glycolaldehyde <=> Glycolate. Glycolaldehyde + NAD+ + H2O <=> Glycolate + NADH + H+ (R01333, EC 1.2.1.21). Catalysed by lactaldehyde dehydrogenase / glycolaldehyde dehydrogenase: X781_280.
Glycolate <=> Glyoxylate. Glycolate + NAD+ <=> Glyoxylate + NADH + H+ (R00717, EC 1.1.1.29). Catalysed by glycerate dehydrogenase: X781_17210.
Pyruvate <=> Phosphoenolpyruvate. ATP + Pyruvate <=> ADP + Phosphoenolpyruvate (R00200, EC 2.7.1.40). Catalysed by pyruvate kinase: X781_17760.
Pyruvate <=> Acetyl-CoA. Pyruvate + CoA + NAD+ <=> Acetyl-CoA + CO2 + NADH + H+ (R00209, EC 1.2.1.104). Catalysed by pyruvate dehydrogenase E1 component: X781_13890; dihydrolipoyl dehydrogenase: X781_13870; pyruvate dehydrogenase E2 component (dihydrolipoyllysine-residue acetyltransferase): X781_13880.
Pyruvate <=> Acetyl-CoA. Acetyl-CoA + Formate <=> CoA + Pyruvate (R00212, EC 2.3.1.54). Catalysed by formate C-acetyltransferase: X781_5640.
2-Oxoglutarate <=> Succinyl-CoA. 2-Oxoglutarate + CoA + NAD+ <=> Succinyl-CoA + CO2 + NADH + H+ (R08549, EC 1.2.1.105). Catalysed by 2-oxoglutarate dehydrogenase E1 component: X781_10630; dihydrolipoyl dehydrogenase: X781_13870; 2-oxoglutarate dehydrogenase E2 component (dihydrolipoamide succinyltransferase): X781_10620.
L-Glutamate <=> L-Glutamyl-tRNA(Glu). tRNA(Glu) + L-Glutamate + ATP <=> L-Glutamyl-tRNA(Glu) + Diphosphate + AMP (R05578, EC 6.1.1.17). Catalysed by glutamyl-tRNA synthetase: X781_4260.
L-Glutamyl-tRNA(Glu) <=> (S)-4-Amino-5-oxopentanoate. L-Glutamyl-tRNA(Glu) + NADPH + H+ <=> (S)-4-Amino-5-oxopentanoate + tRNA(Glu) + NADP+ (R04109, EC 1.2.1.70). Catalysed by glutamyl-tRNA reductase: X781_15000.
(S)-4-Amino-5-oxopentanoate <=> 5-Aminolevulinate. 5-Aminolevulinate <=> (S)-4-Amino-5-oxopentanoate (R02272, EC 5.4.3.8). Catalysed by glutamate-1-semialdehyde 2,1-aminomutase: X781_2120.
5-Aminolevulinate <=> Porphobilinogen. 2 5-Aminolevulinate <=> Porphobilinogen + 2 H2O (R00036, EC 4.2.1.24). Catalysed by porphobilinogen synthase: X781_20270.
Porphobilinogen <=> Hydroxymethylbilane. 4 Porphobilinogen + H2O <=> Hydroxymethylbilane + 4 Ammonia (R00084, EC 2.5.1.61). Catalysed by hydroxymethylbilane synthase: X781_7380.
Hydroxymethylbilane <=> Uroporphyrinogen III. Hydroxymethylbilane <=> Uroporphyrinogen III + H2O (R03165, EC 4.2.1.75). Catalysed by uroporphyrinogen-III synthase: X781_7390.
Uroporphyrinogen III <=> Precorrin 2. 2 S-Adenosyl-L-methionine + Uroporphyrinogen III <=> 2 S-Adenosyl-L-homocysteine + Precorrin 2 (R03194, EC 2.1.1.107). Catalysed by uroporphyrin-III C-methyltransferase / precorrin-2 dehydrogenase / sirohydrochlorin ferrochelatase: X781_13380; uroporphyrin-III C-methyltransferase: X781_7400.
Precorrin 2 <=> Sirohydrochlorin. Precorrin 2 + NAD+ <=> Sirohydrochlorin + NADH + H+ (R03947, EC 1.3.1.76). Catalysed by uroporphyrin-III C-methyltransferase / precorrin-2 dehydrogenase / sirohydrochlorin ferrochelatase: X781_13380.
3-Phospho-D-glycerate <=> 3-Phosphonooxypyruvate. 3-Phospho-D-glycerate + NAD+ <=> 3-Phosphonooxypyruvate + NADH + H+ (R01513, EC 1.1.1.95). Catalysed by D-3-phosphoglycerate dehydrogenase / 2-oxoglutarate reductase: X781_19780.
Glycerone phosphate <=> Methylglyoxal. Glycerone phosphate <=> Methylglyoxal + Orthophosphate (R01016, EC 4.2.3.3). Catalysed by methylglyoxal synthase: X781_2950.
D-Ribose 5-phosphate <=> 5-Phospho-alpha-D-ribose 1-diphosphate. ATP + D-Ribose 5-phosphate <=> AMP + 5-Phospho-alpha-D-ribose 1-diphosphate (R01049, EC 2.7.6.1). Catalysed by ribose-phosphate pyrophosphokinase: X781_13910.
Glutaconyl-1-CoA <=> Crotonoyl-CoA. Glutaconyl-1-CoA <=> Crotonoyl-CoA + CO2 (R03028, EC 1.3.8.6, 7.2.4.5). Catalysed by carboxybiotin decarboxylase: X781_19090.
L-Serine <=> O-Acetyl-L-serine. L-Serine + Acetyl-CoA <=> O-Acetyl-L-serine + CoA (R00586, EC 2.3.1.30). Catalysed by serine O-acetyltransferase: X781_3590.
Hydrogen sulfide + O-Acetyl-L-serine <=> Acetate + L-Cysteine. O-Acetyl-L-serine + Hydrogen sulfide <=> L-Cysteine + Acetate (R00897, EC 2.5.1.47). Catalysed by cysteine synthase: X781_6250.
L-Serine <=> 5,10-Methylenetetrahydromethanopterin. L-Serine + 5,6,7,8-Tetrahydromethanopterin <=> 5,10-Methylenetetrahydromethanopterin + Glycine + H2O (R09099, EC 2.1.2.1). Catalysed by glycine hydroxymethyltransferase: X781_17620.
2-Phospho-D-glycerate <=> 3-Phospho-D-glycerate (R01518, EC 5.4.2.11). Catalysed by 2,3-bisphosphoglycerate-dependent phosphoglycerate mutase: X781_10390.
alpha-D-Glucose 6-phosphate <=> beta-D-Fructose 6-phosphate (R02740, EC 5.3.1.9). Catalysed by glucose-6-phosphate isomerase: X781_5850.
4-Hydroxybenzoate <=> Phenol. 4-Hydroxybenzoate <=> Phenol + CO2 (R01238, EC 4.1.1.61). Catalysed by flavin prenyltransferase: X781_11660.
Formate <=> CO2. Formate + NAD+ <=> H+ + CO2 + NADH (R00519, EC 1.17.1.9). Catalysed by formate dehydrogenase major subunit: X781_6680, X781_6690; formate dehydrogenase iron-sulfur subunit: X781_6670; formate dehydrogenase subunit gamma: X781_6660.
D-Gluconic acid <=> 6-Phospho-D-gluconate. ATP + D-Gluconic acid <=> ADP + 6-Phospho-D-gluconate (R01737, EC 2.7.1.12). Catalysed by gluconokinase: X781_1820.
L-Aspartate 4-semialdehyde <=> (2S,4S)-4-Hydroxy-2,3,4,5-tetrahydrodipicolinate. L-Aspartate 4-semialdehyde + Pyruvate <=> (2S,4S)-4-Hydroxy-2,3,4,5-tetrahydrodipicolinate + H2O (R10147, EC 4.3.3.7). Catalysed by 4-hydroxy-tetrahydrodipicolinate synthase: X781_8550.
L-2,4-Diaminobutanoate <=> 1,3-Diaminopropane. L-2,4-Diaminobutanoate <=> 1,3-Diaminopropane + CO2 (R07650, EC 4.1.1.86). Catalysed by L-2,4-diaminobutyrate decarboxylase: X781_21410.
Ammonia <=> L-Glutamine. ATP + L-Glutamate + Ammonia <=> ADP + Orthophosphate + L-Glutamine (R00253, EC 6.3.1.2). Catalysed by glutamine synthetase: X781_2180.
3'-Phosphoadenylyl sulfate <=> Adenylyl sulfate. 3'-Phosphoadenylyl sulfate + H2O <=> Adenylyl sulfate + Orthophosphate (R00508, EC 3.1.3.7). Catalysed by 3'(2'), 5'-bisphosphate nucleotidase: X781_3840.
O-Succinyl-L-homoserine + Hydrogen sulfide <=> L-Homocysteine + Succinate (R01288, EC 2.5.1.48). Catalysed by cystathionine gamma-synthase: X781_12190.
Thiosulfate <=> Sulfite. Thiosulfate + Cyanide ion <=> Sulfite + Thiocyanate (R01931, EC 2.8.1.1). Catalysed by thiosulfate sulfurtransferase: X781_17460.
D-Glucose 1-phosphate <=> UDP-glucose. UTP + D-Glucose 1-phosphate <=> Diphosphate + UDP-glucose (R00289, EC 2.7.7.9). Catalysed by UTP--glucose-1-phosphate uridylyltransferase: X781_11380.
O-Phospho-L-serine <=> L-Serine. O-Phospho-L-serine + H2O <=> L-Serine + Orthophosphate (R00582, EC 3.1.3.3). Catalysed by phosphoserine phosphatase: X781_18360.
(R)-Lactate <=> Pyruvate. (R)-Lactate + NAD+ <=> Pyruvate + NADH + H+ (R00704, EC 1.1.1.28). Catalysed by D-lactate dehydrogenase (quinone): X781_6530.
Ethanol <=> Acetaldehyde. Ethanol + NADP+ <=> Acetaldehyde + NADPH + H+ (R00746, EC 1.1.1.2). Catalysed by alcohol dehydrogenase (NADP+): X781_2450.
Ethanol <=> Acetaldehyde. Ethanol + NAD+ <=> Acetaldehyde + NADH + H+ (R00754, EC 1.1.1.1). Catalysed by acetaldehyde dehydrogenase / alcohol dehydrogenase: X781_7370.
D-Fructose 1-phosphate <=> Glycerone phosphate. D-Fructose 1-phosphate <=> Glycerone phosphate + D-Glyceraldehyde (R02568, EC 4.1.2.13). Catalysed by fructose-bisphosphate aldolase, class II: X781_16760.
alpha-D-Glucose <=> beta-D-Glucose (R01602, EC 5.1.3.3). Catalysed by aldose 1-epimerase: X781_16700.
Butanal <=> Butanoyl-CoA. Butanal + CoA + NAD+ <=> Butanoyl-CoA + NADH + H+ (R01172, EC 1.2.1.10). Catalysed by acetaldehyde dehydrogenase / alcohol dehydrogenase: X781_7370.
Benzoyl phosphate <=> Benzoate. Benzoyl phosphate + H2O <=> Benzoate + Orthophosphate (R01421, EC 3.6.1.7). Catalysed by acylphosphatase: X781_4600.
L-Homoserine <=> O-Phospho-L-homoserine. ATP + L-Homoserine <=> ADP + O-Phospho-L-homoserine (R01771, EC 2.7.1.39). Catalysed by homoserine kinase: X781_6260.
O-Phospho-L-homoserine <=> L-Threonine. O-Phospho-L-homoserine + H2O <=> L-Threonine + Orthophosphate (R01466, EC 4.2.3.1). Catalysed by threonine synthase: X781_2940.
L-Homoserine <=> L-Aspartate 4-semialdehyde. L-Homoserine + NAD+ <=> L-Aspartate 4-semialdehyde + NADH + H+ (R01773, EC 1.1.1.3). Catalysed by bifunctional aspartokinase / homoserine dehydrogenase 1: X781_6270.
L-Homoserine <=> L-Aspartate 4-semialdehyde. L-Homoserine + NADP+ <=> L-Aspartate 4-semialdehyde + NADPH + H+ (R01775, EC 1.1.1.3). Catalysed by bifunctional aspartokinase / homoserine dehydrogenase 1: X781_6270.
L-Homoserine <=> O-Succinyl-L-homoserine. Succinyl-CoA + L-Homoserine <=> CoA + O-Succinyl-L-homoserine (R01777, EC 2.3.1.46). Catalysed by homoserine O-acetyltransferase/O-succinyltransferase: X781_13200.
(S)-Lactaldehyde <=> (S)-Lactate. (S)-Lactaldehyde + NAD+ + H2O <=> (S)-Lactate + NADH + H+ (R01446, EC 1.2.1.22). Catalysed by lactaldehyde dehydrogenase / glycolaldehyde dehydrogenase: X781_280.
Trimethylamine N-oxide <=> Trimethylamine. Trimethylamine + 2 Ferricytochrome c + H2O <=> Trimethylamine N-oxide + 2 Ferrocytochrome c + 2 H+ (R02560, EC 1.7.2.3). Catalysed by trimethylamine-N-oxide reductase (cytochrome c): X781_22060; trimethylamine-N-oxide reductase (cytochrome c): X781_12070, X781_12150.
4-Hydroxyphenylacetate <=> 3,4-Dihydroxyphenylacetate. 4-Hydroxyphenylacetate + Oxygen + NADH + H+ <=> 3,4-Dihydroxyphenylacetate + NAD+ + H2O (R02698, EC 1.14.14.9). Catalysed by flavin reductase (NADH): X781_6410.
N-Succinyl-LL-2,6-diaminoheptanedioate <=> LL-2,6-Diaminoheptanedioate. N-Succinyl-LL-2,6-diaminoheptanedioate + H2O <=> Succinate + LL-2,6-Diaminoheptanedioate (R02734, EC 3.5.1.18). Catalysed by succinyl-diaminopimelate desuccinylase: X781_2650.
LL-2,6-Diaminoheptanedioate <=> meso-2,6-Diaminoheptanedioate (R02735, EC 5.1.1.7). Catalysed by diaminopimelate epimerase: X781_1700.
meso-2,6-Diaminoheptanedioate <=> L-Lysine. meso-2,6-Diaminoheptanedioate <=> L-Lysine + CO2 (R00451, EC 4.1.1.20). Catalysed by diaminopimelate decarboxylase: X781_22730.
L-Fucose <=> L-Fuculose (R03163, EC 5.3.1.25, 5.3.1.3). Catalysed by L-fucose/D-arabinose isomerase: X781_370.
L-Fuculose <=> L-Fuculose 1-phosphate. ATP + L-Fuculose <=> ADP + L-Fuculose 1-phosphate (R03241, EC 2.7.1.51). Catalysed by L-fuculokinase: X781_360.
L-Fuculose 1-phosphate <=> (S)-Lactaldehyde + Glycerone phosphate. L-Fuculose 1-phosphate <=> Glycerone phosphate + (S)-Lactaldehyde (R02262, EC 4.1.2.17). Catalysed by L-fuculose-phosphate aldolase: X781_340.
D-Fructose <=> D-Fructose 1-phosphate. Protein N(pi)-phospho-L-histidine + D-Fructose <=> Protein histidine + D-Fructose 1-phosphate (R03232, EC 2.7.1.202). Catalysed by fructose PTS system EIIBC or EIIC component: X781_8900.
O-Phospho-L-serine <=> 3-Phosphonooxypyruvate. O-Phospho-L-serine + 2-Oxoglutarate <=> 3-Phosphonooxypyruvate + L-Glutamate (R04173, EC 2.6.1.52). Catalysed by phosphoserine aminotransferase: X781_11430.
2,3,4,5-Tetrahydrodipicolinate <=> (2S,4S)-4-Hydroxy-2,3,4,5-tetrahydrodipicolinate. 2,3,4,5-Tetrahydrodipicolinate + NAD+ + H2O <=> (2S,4S)-4-Hydroxy-2,3,4,5-tetrahydrodipicolinate + NADH + H+ (R04198, EC 1.17.1.8). Catalysed by 4-hydroxy-tetrahydrodipicolinate reductase: X781_12180.
2,3,4,5-Tetrahydrodipicolinate <=> (2S,4S)-4-Hydroxy-2,3,4,5-tetrahydrodipicolinate. 2,3,4,5-Tetrahydrodipicolinate + NADP+ + H2O <=> (2S,4S)-4-Hydroxy-2,3,4,5-tetrahydrodipicolinate + NADPH + H+ (R04199, EC 1.17.1.8). Catalysed by 4-hydroxy-tetrahydrodipicolinate reductase: X781_12180.
2,3,4,5-Tetrahydrodipicolinate <=> N-Succinyl-2-L-amino-6-oxoheptanedioate. Succinyl-CoA + 2,3,4,5-Tetrahydrodipicolinate + H2O <=> CoA + N-Succinyl-2-L-amino-6-oxoheptanedioate (R04365, EC 2.3.1.117). Catalysed by 2,3,4,5-tetrahydropyridine-2,6-dicarboxylate N-succinyltransferase: X781_22260.
N-Succinyl-LL-2,6-diaminoheptanedioate <=> N-Succinyl-2-L-amino-6-oxoheptanedioate. N-Succinyl-LL-2,6-diaminoheptanedioate + 2-Oxoglutarate <=> N-Succinyl-2-L-amino-6-oxoheptanedioate + L-Glutamate (R04475, EC 2.6.1.17). Catalysed by acetylornithine/N-succinyldiaminopimelate aminotransferase: X781_6230.
trans-3-Chloro-2-propene-1-ol <=> trans-3-Chloroallyl aldehyde. trans-3-Chloro-2-propene-1-ol + NAD+ <=> trans-3-Chloroallyl aldehyde + NADH + H+ (R05233, EC 1.1.1.1). Catalysed by acetaldehyde dehydrogenase / alcohol dehydrogenase: X781_7370.
cis-3-Chloro-2-propene-1-ol <=> cis-3-Chloroallyl aldehyde. cis-3-Chloro-2-propene-1-ol + NAD+ <=> cis-3-Chloroallyl aldehyde + NADH + H+ (R05234, EC 1.1.1.1). Catalysed by acetaldehyde dehydrogenase / alcohol dehydrogenase: X781_7370.
D-Mannonate <=> 2-Dehydro-3-deoxy-D-gluconate. D-Mannonate <=> 2-Dehydro-3-deoxy-D-gluconate + H2O (R05606, EC 4.2.1.8). Catalysed by mannonate dehydratase: X781_23080.
1-Hydroxymethylnaphthalene <=> 1-Naphthaldehyde. 1-Hydroxymethylnaphthalene + NAD+ <=> 1-Naphthaldehyde + NADH + H+ (R06917, EC 1.1.1.1). Catalysed by acetaldehyde dehydrogenase / alcohol dehydrogenase: X781_7370.
(2-Naphthyl)methanol <=> 2-Naphthaldehyde. (2-Naphthyl)methanol + NAD+ <=> 2-Naphthaldehyde + NADH + H+ (R06927, EC 1.1.1.1). Catalysed by acetaldehyde dehydrogenase / alcohol dehydrogenase: X781_7370.
3-Hydroxy-5-oxohexanoate <=> 3-Hydroxy-5-oxohexanoyl-CoA. 3-Hydroxy-5-oxohexanoate + Acetyl-CoA <=> 3-Hydroxy-5-oxohexanoyl-CoA + Acetate (R07832, EC 2.8.3.8). Catalysed by acetate CoA/acetoacetate CoA-transferase alpha subunit: X781_7920; acetate CoA/acetoacetate CoA-transferase beta subunit: X781_7910.

Other genes on the map:
X781_350: L-fucose mutarotase [K02431; EC 5.1.3.29]
X781_22050: Cytochrome c-type protein [K03532]
X781_22070: Chaperone protein TorD [K03533]
X781_14660: 2Fe-2S ferredoxin [K04755]
X781_12050: Cytochrome c-type protein TorY [K07821]

The pathway described above: Microbial metabolism in diverse environments - Mannheimia sp. USDA-ARS-USMARC-1261
KEGG pathway mvr01120
Class: Pathway map

Modules complete in this genome:
Pentose phosphate pathway (Pentose phosphate cycle) (M00004)
Pentose phosphate pathway, oxidative phase, glucose-6P => ribulose-5P (M00006)
Pentose phosphate pathway, non-oxidative phase, fructose-6P => ribose-5P (M00007)
Ascorbate degradation, ascorbate => D-xylulose-5P (M00550)
Phosphate acetyltransferase-acetate kinase pathway, acetyl-CoA => acetate (M00579)
CAM (Crassulacean acid metabolism), dark (M00168)
